Biosynthesis of unsaturated fatty acids - Sphingomonas sp. LK11
KEGG pathway splk01040
Organism: Sphingomonas sp. LK11 (Prokaryotes > Bacteria > Alphaproteobacteria > Sphingomonas)
The steps and any description are KEGG's general ones. This genome's genes are matched to them by orthology.
Class: Metabolism > Lipid metabolism

[Reactions]
  Palmitoyl-CoA => Hexadecanoic acid. Palmitoyl-CoA + H2O <=> CoA + Hexadecanoic acid (R01274, EC 3.1.2.2, 3.1.2.20, 3.1.2.-). Catalysed by acyl-CoA thioesterase I: AV944_10205; acyl-CoA thioesterase II: AV944_13035; acyl-CoA thioesterase: AV944_14560.
